# Microbial metabolism in diverse environments - Streptococcus thermophilus LMD-9
KEGG pathway ste01120
Organism: Streptococcus thermophilus LMD-9 (Prokaryotes > Bacteria > Bacilli > Streptococcus)
Projected from a reference pathway through KEGG orthologs, so not all of it need apply to this organism.
Class: Pathway map

## Phosphate acetyltransferase-acetate kinase pathway, acetyl-CoA => acetate (module M00579, complete in this genome)
(1) Acetyl-CoA <=> Acetyl phosphate. Acetyl-CoA + Orthophosphate <=> CoA + Acetyl phosphate (R00230, EC 2.3.1.8). Catalysed by phosphate acetyltransferase: STER_1420.
(2) Acetyl phosphate <=> Acetate. ATP + Acetate <=> ADP + Acetyl phosphate (R00315, EC 2.7.2.1). Catalysed by acetate kinase: STER_1834.

## Reductive pentose phosphate cycle (Calvin cycle) (module M00165, partly present)
(1) CO2 + D-Ribulose 1,5-bisphosphate <=> 3-Phospho-D-glycerate. Reaction R00024. No gene is listed for this step.
(2) 3-Phospho-D-glycerate <=> 3-Phospho-D-glyceroyl phosphate. ATP + 3-Phospho-D-glycerate <=> ADP + 3-Phospho-D-glyceroyl phosphate (R01512, EC 2.7.2.3). Catalysed by phosphoglycerate kinase: STER_1755.
(3) 3-Phospho-D-glyceroyl phosphate <=> D-Glyceraldehyde 3-phosphate. D-Glyceraldehyde 3-phosphate + Orthophosphate + NAD+ <=> 3-Phospho-D-glyceroyl phosphate + NADH + H+ (R01061, EC 1.2.1.12). Catalysed by glyceraldehyde 3-phosphate dehydrogenase (phosphorylating): STER_1761.
(4) D-Glyceraldehyde 3-phosphate <=> Glycerone phosphate (R01015, EC 5.3.1.1). Catalysed by triosephosphate isomerase (TIM): STER_0525.
(5) D-Glyceraldehyde 3-phosphate + Glycerone phosphate <=> D-Fructose 1,6-bisphosphate. D-Fructose 1,6-bisphosphate <=> Glycerone phosphate + D-Glyceraldehyde 3-phosphate (R01068, EC 4.1.2.13). Catalysed by fructose-bisphosphate aldolase, class II: STER_1876.
(6) D-Fructose 1,6-bisphosphate <=> D-Fructose 6-phosphate. Reaction R00762. No gene is listed for this step.
(7) D-Fructose 6-phosphate + D-Glyceraldehyde 3-phosphate <=> D-Erythrose 4-phosphate + D-Xylulose 5-phosphate (R01067, EC 2.2.1.1). Catalysed by transketolase: STER_0349.
(8) D-Erythrose 4-phosphate + Glycerone phosphate <=> Sedoheptulose 1,7-bisphosphate. Sedoheptulose 1,7-bisphosphate <=> Glycerone phosphate + D-Erythrose 4-phosphate (R01829, EC 4.1.2.13). Catalysed by fructose-bisphosphate aldolase, class II: STER_1876.
(9) From the product of step 7: D-Erythrose 4-phosphate + D-Fructose 6-phosphate <=> Sedoheptulose 7-phosphate + D-Glyceraldehyde 3-phosphate. Reaction R08575. No gene is listed for this step.
(10) From the product of step 8: Sedoheptulose 1,7-bisphosphate <=> Sedoheptulose 7-phosphate. Reaction R01845. No gene is listed for this step.
(11) Sedoheptulose 7-phosphate + D-Glyceraldehyde 3-phosphate <=> D-Ribose 5-phosphate + D-Xylulose 5-phosphate (R01641, EC 2.2.1.1). Catalysed by transketolase: STER_0349.
(12) D-Ribose 5-phosphate <=> D-Ribulose 5-phosphate (R01056, EC 5.3.1.6). Catalysed by ribose 5-phosphate isomerase A: STER_1078.
(13) From the product of step 11: D-Xylulose 5-phosphate <=> D-Ribulose 5-phosphate. D-Ribulose 5-phosphate <=> D-Xylulose 5-phosphate (R01529, EC 5.1.3.1). Catalysed by ribulose-phosphate 3-epimerase: STER_1769.
(14) D-Ribulose 5-phosphate <=> D-Ribulose 1,5-bisphosphate. Reaction R01523. No gene is listed for this step.

## Pentose phosphate pathway (Pentose phosphate cycle) (module M00004, partly present)
(1) beta-D-Glucose 6-phosphate <=> D-Glucono-1,5-lactone 6-phosphate. Reaction R02736 or R10907. No gene is listed for this step.
(2) D-Glucono-1,5-lactone 6-phosphate <=> 6-Phospho-D-gluconate. Reaction R02035. No gene is listed for this step.
(3) 6-Phospho-D-gluconate <=> D-Ribulose 5-phosphate. Reaction R01528 or R10221. No gene is listed for this step.
(4) D-Ribulose 5-phosphate <=> D-Xylulose 5-phosphate. Reaction R01529 (STER_1769), as in step 13 of module M00165.
(5) From the product of step 3: D-Ribulose 5-phosphate <=> D-Ribose 5-phosphate. Reaction R01056 (STER_1078), as in step 12 of module M00165.
(6) D-Ribose 5-phosphate + D-Xylulose 5-phosphate <=> Sedoheptulose 7-phosphate + D-Glyceraldehyde 3-phosphate. Reaction R01641 (STER_0349), as in step 11 of module M00165.
(7) Sedoheptulose 7-phosphate + D-Glyceraldehyde 3-phosphate <=> D-Erythrose 4-phosphate + D-Fructose 6-phosphate. Reaction R08575. No gene is listed for this step.
(8) D-Erythrose 4-phosphate + D-Xylulose 5-phosphate <=> D-Fructose 6-phosphate + D-Glyceraldehyde 3-phosphate. Reaction R01067 (STER_0349), as in step 7 of module M00165.
(9) D-Fructose 6-phosphate <=> alpha-D-Glucose 6-phosphate. alpha-D-Glucose 6-phosphate <=> D-Fructose 6-phosphate (R13199, EC 5.3.1.9). Catalysed by glucose-6-phosphate isomerase: STER_0241.
(10) alpha-D-Glucose 6-phosphate <=> beta-D-Glucose 6-phosphate (R02739, EC 5.3.1.9). Catalysed by glucose-6-phosphate isomerase: STER_0241.

## Further reactions
- Acetyl-CoA <=> Malonyl-CoA. ATP + Acetyl-CoA + HCO3- <=> ADP + Orthophosphate + Malonyl-CoA (R00742, EC 6.4.1.2). Catalysed by acetyl-CoA carboxylase, biotin carboxylase subunit: STER_0437; acetyl-CoA carboxylase carboxyl transferase subunit alpha: STER_0439; acetyl-CoA carboxylase carboxyl transferase subunit beta: STER_0438; acetyl-CoA carboxylase biotin carboxyl carrier protein: STER_0435.
- Catechol <=> 2-Hydroxymuconate semialdehyde. Catechol + Oxygen <=> 2-Hydroxymuconate semialdehyde (R00816, EC 1.13.11.2). Catalysed by catechol 2,3-dioxygenase: STER_1320.
- 2-Hydroxymuconate <=> gamma-Oxalocrotonate (R03966, EC 5.3.2.6). Catalysed by 4-oxalocrotonate tautomerase: STER_1084.
- 4-Methylcatechol <=> 2-Hydroxy-5-methyl-cis,cis-muconic semialdehyde. 4-Methylcatechol + Oxygen <=> 2-Hydroxy-5-methyl-cis,cis-muconic semialdehyde (R05295, EC 1.13.11.2). Catalysed by catechol 2,3-dioxygenase: STER_1320.
- 2-Hydroxy-5-methyl-cis,cis-muconate <=> 2-Oxo-5-methyl-cis-muconate (R05389, EC 5.3.2.6). Catalysed by 4-oxalocrotonate tautomerase: STER_1084.
- Phosphoenolpyruvate <=> Oxaloacetate. Orthophosphate + Oxaloacetate <=> H2O + Phosphoenolpyruvate + CO2 (R00345, EC 4.1.1.31). Catalysed by phosphoenolpyruvate carboxylase: STER_0760.
- 2-Oxoglutarate <=> Isocitrate. Isocitrate + NADP+ <=> 2-Oxoglutarate + CO2 + NADPH + H+ (R00267, EC 1.1.1.42). Catalysed by isocitrate dehydrogenase: STER_1244.
- Isocitrate <=> cis-Aconitate. Isocitrate <=> cis-Aconitate + H2O (R01900, EC 4.2.1.3). Catalysed by aconitate hydratase: STER_1246.
- cis-Aconitate <=> Citrate. Citrate <=> cis-Aconitate + H2O (R01325, EC 4.2.1.3). Catalysed by aconitate hydratase: STER_1246.
- Oxaloacetate + Acetyl-CoA <=> Citrate. Citrate + CoA <=> Acetyl-CoA + H2O + Oxaloacetate (R00351, EC 2.3.3.1, 2.3.3.5). Catalysed by citrate synthase: STER_1245.
- Isocitrate <=> Oxalosuccinate. Isocitrate + NADP+ <=> Oxalosuccinate + NADPH + H+ (R01899, EC 1.1.1.42). Catalysed by isocitrate dehydrogenase: STER_1244.
- Oxalosuccinate <=> 2-Oxoglutarate. Oxalosuccinate <=> 2-Oxoglutarate + CO2 (R00268, EC 1.1.1.42). Catalysed by isocitrate dehydrogenase: STER_1244.
- 2-Oxoglutarate <=> L-Glutamate. L-Glutamate + NADP+ + H2O <=> 2-Oxoglutarate + Ammonia + NADPH + H+ (R00248, EC 1.4.1.4). Catalysed by glutamate dehydrogenase (NADP+): STER_0467.
- Glycine <=> L-Serine. 5,10-Methylenetetrahydrofolate + Glycine + H2O <=> Tetrahydrofolate + L-Serine (R00945, EC 2.1.2.1). Catalysed by glycine hydroxymethyltransferase: STER_0796.
- D-Glycerate <=> 2-Phospho-D-glycerate. D-Glycerate + ATP <=> 2-Phospho-D-glycerate + ADP (R08572, EC 2.7.1.165). Catalysed by glycerate 2-kinase: STER_0682.
- 2-Phospho-D-glycerate <=> Phosphoenolpyruvate. 2-Phospho-D-glycerate <=> Phosphoenolpyruvate + H2O (R00658, EC 4.2.1.11). Catalysed by enolase 1/2/3: STER_0684.
- Formate + Tetrahydrofolate <=> 10-Formyltetrahydrofolate. Tetrahydrofolate + Formate + ATP <=> ADP + Orthophosphate + 10-Formyltetrahydrofolate (R00943, EC 6.3.4.3). Catalysed by formate--tetrahydrofolate ligase: STER_0837.
- 10-Formyltetrahydrofolate <=> 5,10-Methenyltetrahydrofolate. 5,10-Methenyltetrahydrofolate + H2O <=> 10-Formyltetrahydrofolate + H+ (R01655, EC 3.5.4.9). Catalysed by methylenetetrahydrofolate dehydrogenase (NADP+) / methenyltetrahydrofolate cyclohydrolase: STER_0660.
- 5,10-Methenyltetrahydrofolate <=> 5,10-Methylenetetrahydrofolate. 5,10-Methylenetetrahydrofolate + NADP+ <=> 5,10-Methenyltetrahydrofolate + NADPH (R01220, EC 1.5.1.5). Catalysed by methylenetetrahydrofolate dehydrogenase (NADP+) / methenyltetrahydrofolate cyclohydrolase: STER_0660.
- 5,10-Methylenetetrahydrofolate <=> 5-Methyltetrahydrofolate. 5-Methyltetrahydrofolate + NAD+ <=> 5,10-Methylenetetrahydrofolate + NADH + H+ (R07168, EC 1.5.1.54). Catalysed by methylenetetrahydrofolate reductase (NADH): STER_0832.
- L-Aspartate <=> 4-Phospho-L-aspartate. ATP + L-Aspartate <=> ADP + 4-Phospho-L-aspartate (R00480, EC 2.7.2.4). Catalysed by aspartate kinase: STER_0425.
- 4-Phospho-L-aspartate <=> L-Aspartate 4-semialdehyde. L-Aspartate 4-semialdehyde + Orthophosphate + NADP+ <=> 4-Phospho-L-aspartate + NADPH + H+ (R02291, EC 1.2.1.11). Catalysed by aspartate-semialdehyde dehydrogenase: STER_1274.
- D-Fructose 6-phosphate <=> D-Fructose 1,6-bisphosphate. ATP + D-Fructose 6-phosphate <=> ADP + D-Fructose 1,6-bisphosphate (R00756, EC 2.7.1.11). Catalysed by 6-phosphofructokinase 1: STER_1164.
- (Z)-But-2-ene-1,2,3-tricarboxylate <=> (2S,3R)-3-Hydroxybutane-1,2,3-tricarboxylate. (2S,3R)-3-Hydroxybutane-1,2,3-tricarboxylate <=> (Z)-But-2-ene-1,2,3-tricarboxylate + H2O (R04425, EC 4.2.1.99). Catalysed by aconitate hydratase A / 2-methylisocitrate dehydratase: STER_1246.
- Pyruvate <=> Phosphoenolpyruvate. ATP + Pyruvate <=> ADP + Phosphoenolpyruvate (R00200, EC 2.7.1.40). Catalysed by pyruvate kinase: STER_1163.
- Pyruvate <=> Acetyl-CoA. Pyruvate + CoA + NAD+ <=> Acetyl-CoA + CO2 + NADH + H+ (R00209, EC 1.2.1.104). Catalysed by pyruvate dehydrogenase E1 component subunit alpha: STER_1036; pyruvate dehydrogenase E1 component subunit beta: STER_1035; dihydrolipoyl dehydrogenase: STER_1033; pyruvate dehydrogenase E2 component (dihydrolipoyllysine-residue acetyltransferase): STER_1034.
- Pyruvate <=> Acetyl-CoA. Acetyl-CoA + Formate <=> CoA + Pyruvate (R00212, EC 2.3.1.54). Catalysed by formate C-acetyltransferase: STER_1622.
- 2-Oxoglutarate <=> Succinyl-CoA. 2-Oxoglutarate + CoA + NAD+ <=> Succinyl-CoA + CO2 + NADH + H+ (R08549, EC 1.2.1.105). Catalysed by dihydrolipoyl dehydrogenase: STER_1033.
- 3-Phospho-D-glycerate <=> 3-Phosphonooxypyruvate. 3-Phospho-D-glycerate + NAD+ <=> 3-Phosphonooxypyruvate + NADH + H+ (R01513, EC 1.1.1.95). Catalysed by D-3-phosphoglycerate dehydrogenase / 2-oxoglutarate reductase: STER_1487.
- D-Glyceraldehyde 3-phosphate <=> 3-Phospho-D-glycerate. D-Glyceraldehyde 3-phosphate + NADP+ + H2O <=> 3-Phospho-D-glycerate + NADPH + H+ (R01058, EC 1.2.1.9). Catalysed by glyceraldehyde-3-phosphate dehydrogenase (NADP+): STER_1241.
- D-Ribose 5-phosphate <=> 5-Phospho-alpha-D-ribose 1-diphosphate. ATP + D-Ribose 5-phosphate <=> AMP + 5-Phospho-alpha-D-ribose 1-diphosphate (R01049, EC 2.7.6.1). Catalysed by ribose-phosphate pyrophosphokinase: STER_0043, STER_1425.
- L-Serine <=> O-Acetyl-L-serine. L-Serine + Acetyl-CoA <=> O-Acetyl-L-serine + CoA (R00586, EC 2.3.1.30). Catalysed by serine O-acetyltransferase: STER_0116, STER_0887.
- Hydrogen sulfide + O-Acetyl-L-serine <=> Acetate + L-Cysteine. O-Acetyl-L-serine + Hydrogen sulfide <=> L-Cysteine + Acetate (R00897, EC 2.5.1.47). Catalysed by cysteine synthase: STER_0404, STER_0885.
- L-Serine <=> 5,10-Methylenetetrahydromethanopterin. L-Serine + 5,6,7,8-Tetrahydromethanopterin <=> 5,10-Methylenetetrahydromethanopterin + Glycine + H2O (R09099, EC 2.1.2.1). Catalysed by glycine hydroxymethyltransferase: STER_0796.
- 2-Phospho-D-glycerate <=> 3-Phospho-D-glycerate (R01518, EC 5.4.2.11). Catalysed by 2,3-bisphosphoglycerate-dependent phosphoglycerate mutase: STER_1172.
- alpha-D-Glucose 6-phosphate <=> beta-D-Fructose 6-phosphate (R02740, EC 5.3.1.9). Catalysed by glucose-6-phosphate isomerase: STER_0241.
- 2,3-Dihydroxytoluene <=> 2-Hydroxy-6-keto-2,4-heptadienoate. 2,3-Dihydroxytoluene + Oxygen <=> 2-Hydroxy-6-keto-2,4-heptadienoate (R04089, EC 1.13.11.2). Catalysed by catechol 2,3-dioxygenase: STER_1320.
- L-Aspartate 4-semialdehyde <=> (2S,4S)-4-Hydroxy-2,3,4,5-tetrahydrodipicolinate. L-Aspartate 4-semialdehyde + Pyruvate <=> (2S,4S)-4-Hydroxy-2,3,4,5-tetrahydrodipicolinate + H2O (R10147, EC 4.3.3.7). Catalysed by 4-hydroxy-tetrahydrodipicolinate synthase: STER_1273.
- Urea <=> HCO3- + Ammonia. Urea + 2 H2O <=> HCO3- + 2 Ammonia (R13420, EC 3.5.1.5). Catalysed by urease subunit alpha: STER_0325; urease subunit beta: STER_0324; urease subunit gamma: STER_0323.
- Ammonia <=> L-Glutamine. ATP + L-Glutamate + Ammonia <=> ADP + Orthophosphate + L-Glutamine (R00253, EC 6.3.1.2). Catalysed by glutamine synthetase: STER_1751.
- 3'-Phosphoadenylyl sulfate <=> Adenylyl sulfate. 3'-Phosphoadenylyl sulfate + H2O <=> Adenylyl sulfate + Orthophosphate (R00508, EC 3.1.3.7). Catalysed by bifunctional oligoribonuclease and PAP phosphatase NrnA: STER_0789.
- O-Succinyl-L-homoserine + Hydrogen sulfide <=> L-Homocysteine + Succinate (R01288, EC 2.5.1.48). Catalysed by cystathionine gamma-synthase: STER_0390.
- Thiosulfate <=> Sulfite. Thiosulfate + Cyanide ion <=> Sulfite + Thiocyanate (R01931, EC 2.8.1.1). Catalysed by thiosulfate sulfurtransferase: STER_0930.
- D-Glucose 1-phosphate <=> UDP-glucose. UTP + D-Glucose 1-phosphate <=> Diphosphate + UDP-glucose (R00289, EC 2.7.7.9). Catalysed by UTP--glucose-1-phosphate uridylyltransferase: STER_1810.
- UDP-glucose <=> UDP-glucuronate. UDP-glucose + H2O + 2 NAD+ <=> UDP-glucuronate + 2 NADH + 2 H+ (R00286, EC 1.1.1.22). Catalysed by UDPglucose 6-dehydrogenase: STER_0150.
- O-Phospho-L-serine <=> L-Serine. O-Phospho-L-serine + H2O <=> L-Serine + Orthophosphate (R00582, EC 3.1.3.3). Catalysed by phosphoserine phosphatase: STER_1478.
- Ethanol <=> Acetaldehyde. Ethanol + NAD+ <=> Acetaldehyde + NADH + H+ (R00754, EC 1.1.1.1). Catalysed by alcohol dehydrogenase: STER_0949.
- D-Fructose 1-phosphate <=> Glycerone phosphate. D-Fructose 1-phosphate <=> Glycerone phosphate + D-Glyceraldehyde (R02568, EC 4.1.2.13). Catalysed by fructose-bisphosphate aldolase, class II: STER_1876.
- alpha-D-Glucose <=> beta-D-Glucose (R01602, EC 5.1.3.3). Catalysed by aldose 1-epimerase: STER_1368.
- beta-D-Glucose <=> beta-D-Glucose 6-phosphate. ATP + beta-D-Glucose <=> ADP + beta-D-Glucose 6-phosphate (R01600, EC 2.7.1.2). Catalysed by glucokinase: STER_0770.
- alpha-D-Glucose <=> alpha-D-Glucose 6-phosphate. ATP + alpha-D-Glucose <=> ADP + alpha-D-Glucose 6-phosphate (R01786, EC 2.7.1.2). Catalysed by glucokinase: STER_0770.
- D-Glucose 1-phosphate <=> alpha-D-Glucose 6-phosphate (R00959, EC 5.4.2.2). Catalysed by phosphoglucomutase: STER_0833.
- Benzoyl phosphate <=> Benzoate. Benzoyl phosphate + H2O <=> Benzoate + Orthophosphate (R01421, EC 3.6.1.7). Catalysed by acylphosphatase: STER_0293.
- L-Homoserine <=> O-Phospho-L-homoserine. ATP + L-Homoserine <=> ADP + O-Phospho-L-homoserine (R01771, EC 2.7.1.39). Catalysed by homoserine kinase: STER_0507.
- O-Phospho-L-homoserine <=> L-Threonine. O-Phospho-L-homoserine + H2O <=> L-Threonine + Orthophosphate (R01466, EC 4.2.3.1). Catalysed by threonine synthase: STER_1857.
- L-Homoserine <=> L-Aspartate 4-semialdehyde. L-Homoserine + NAD+ <=> L-Aspartate 4-semialdehyde + NADH + H+ (R01773, EC 1.1.1.3). Catalysed by homoserine dehydrogenase: STER_0506.
- L-Homoserine <=> L-Aspartate 4-semialdehyde. L-Homoserine + NADP+ <=> L-Aspartate 4-semialdehyde + NADPH + H+ (R01775, EC 1.1.1.3). Catalysed by homoserine dehydrogenase: STER_0506.
- L-Homoserine <=> O-Succinyl-L-homoserine. Succinyl-CoA + L-Homoserine <=> CoA + O-Succinyl-L-homoserine (R01777, EC 2.3.1.46). Catalysed by homoserine O-succinyltransferase/O-acetyltransferase: STER_1189.
- (S)-Lactate <=> Pyruvate. (S)-Lactate + NAD+ <=> Pyruvate + NADH + H+ (R00703, EC 1.1.1.27). Catalysed by L-lactate dehydrogenase: STER_0694, STER_1257.
- meso-2,6-Diaminoheptanedioate <=> L-Lysine. meso-2,6-Diaminoheptanedioate <=> L-Lysine + CO2 (R00451, EC 4.1.1.20). Catalysed by diaminopimelate decarboxylase: STER_0299.
- O-Phospho-L-serine <=> 3-Phosphonooxypyruvate. O-Phospho-L-serine + 2-Oxoglutarate <=> 3-Phosphonooxypyruvate + L-Glutamate (R04173, EC 2.6.1.52). Catalysed by phosphoserine aminotransferase: STER_1489.
- 2,3,4,5-Tetrahydrodipicolinate <=> (2S,4S)-4-Hydroxy-2,3,4,5-tetrahydrodipicolinate. 2,3,4,5-Tetrahydrodipicolinate + NAD+ + H2O <=> (2S,4S)-4-Hydroxy-2,3,4,5-tetrahydrodipicolinate + NADH + H+ (R04198, EC 1.17.1.8). Catalysed by 4-hydroxy-tetrahydrodipicolinate reductase: STER_0460.
- 2,3,4,5-Tetrahydrodipicolinate <=> (2S,4S)-4-Hydroxy-2,3,4,5-tetrahydrodipicolinate. 2,3,4,5-Tetrahydrodipicolinate + NADP+ + H2O <=> (2S,4S)-4-Hydroxy-2,3,4,5-tetrahydrodipicolinate + NADPH + H+ (R04199, EC 1.17.1.8). Catalysed by 4-hydroxy-tetrahydrodipicolinate reductase: STER_0460.
- 2,3,4,5-Tetrahydrodipicolinate <=> N-Succinyl-2-L-amino-6-oxoheptanedioate. Succinyl-CoA + 2,3,4,5-Tetrahydrodipicolinate + H2O <=> CoA + N-Succinyl-2-L-amino-6-oxoheptanedioate (R04365, EC 2.3.1.117). Catalysed by 2,3,4,5-tetrahydropyridine-2,6-dicarboxylate N-succinyltransferase: STER_1814.
- N-Succinyl-LL-2,6-diaminoheptanedioate <=> N-Succinyl-2-L-amino-6-oxoheptanedioate. N-Succinyl-LL-2,6-diaminoheptanedioate + 2-Oxoglutarate <=> N-Succinyl-2-L-amino-6-oxoheptanedioate + L-Glutamate (R04475, EC 2.6.1.17). Catalysed by acetylornithine/N-succinyldiaminopimelate aminotransferase: STER_0503.
- 3-Sulfocatechol <=> 2-Hydroxymuconate. 3-Sulfocatechol + Oxygen + H2O <=> 2-Hydroxymuconate + Sulfite (R07795, EC 1.13.11.2). Catalysed by catechol 2,3-dioxygenase: STER_1320.
- trans-3-Chloro-2-propene-1-ol <=> trans-3-Chloroallyl aldehyde. trans-3-Chloro-2-propene-1-ol + NAD+ <=> trans-3-Chloroallyl aldehyde + NADH + H+ (R05233, EC 1.1.1.1). Catalysed by alcohol dehydrogenase: STER_0949.
- cis-3-Chloro-2-propene-1-ol <=> cis-3-Chloroallyl aldehyde. cis-3-Chloro-2-propene-1-ol + NAD+ <=> cis-3-Chloroallyl aldehyde + NADH + H+ (R05234, EC 1.1.1.1). Catalysed by alcohol dehydrogenase: STER_0949.
- 3-Vinylcatechol <=> 2-Hydroxy-6-oxoocta-2,4,7-trienoate. 3-Vinylcatechol + Oxygen <=> 2-Hydroxy-6-oxoocta-2,4,7-trienoate (R05404, EC 1.13.11.2). Catalysed by catechol 2,3-dioxygenase: STER_1320.
- 4-Chlorocatechol <=> 5-Chloro-2-hydroxymuconic semialdehyde. 4-Chlorocatechol + Oxygen <=> 5-Chloro-2-hydroxymuconic semialdehyde (R05406, EC 1.13.11.2). Catalysed by catechol 2,3-dioxygenase: STER_1320.
- 1-Hydroxymethylnaphthalene <=> 1-Naphthaldehyde. 1-Hydroxymethylnaphthalene + NAD+ <=> 1-Naphthaldehyde + NADH + H+ (R06917, EC 1.1.1.1). Catalysed by alcohol dehydrogenase: STER_0949.
- (2-Naphthyl)methanol <=> 2-Naphthaldehyde. (2-Naphthyl)methanol + NAD+ <=> 2-Naphthaldehyde + NADH + H+ (R06927, EC 1.1.1.1). Catalysed by alcohol dehydrogenase: STER_0949.

## Modules complete in this genome
- Phosphate acetyltransferase-acetate kinase pathway, acetyl-CoA => acetate (M00579)
